NAD metabolism in Acinetobacter baumannii NIPH 24
Subsystem of AGORA2 Acinetobacter baumannii NIPH 24, a genome-scale metabolic model of Acinetobacter baumannii NIPH 24, version 2.01. It holds 19 reactions and 19 genes.

1. L-aspartate oxidase (ASPO1), EC 1.4.3.16
   L-aspartate + H2O + O2 -> Hydrogen peroxide + Ammonium + Oxaloacetate  (cytosol)
   Genes: F996_RS09620

2. L-aspartate oxidase (ASPO5), EC 1.4.3.16
   L-aspartate + Fumarate -> H+ + Iminoaspartate + Succinate  (cytosol)

3. quinolinate synthase (QULNS), EC 4.1.99.-
   Dihydroxyacetone phosphate + Iminoaspartate -> 2 H2O + phosphate + quinolinate(2-)  (cytosol)
   Genes: 1217646.3.2922.peg

4. Nicotinate-Nucleotide Diphosphorylase (Carboxylating) (NNDPR), EC 2.4.2.19
   2 H+ + 5-Phospho-alpha-D-ribose 1-diphosphate + quinolinate(2-) -> CO2 + Nicotinate D-ribonucleotide + Diphosphate  (cytosol)
   Genes: 1217646.3.3557.peg

5. Nicotinate-Nucleotide Adenylyltransferase (NNATr), EC 2.7.7.1, 2.7.7.18
   ATP + H+ + Nicotinate D-ribonucleotide -> Deamino-NAD+ + Diphosphate  (cytosol)
   Genes: 1217646.3.854_6.peg

6. NAD synthase (nh3) (NADS1), EC 6.3.1.5, 6.3.5.1
   ATP + Deamino-NAD+ + Ammonium -> AMP + H+ + NAD+ + Diphosphate  (cytosol)
   Genes: 1217646.3.2772.peg

7. NAD Synthase (Glutamine-Hydrolysing) (NADS2), EC 6.3.5.1
   ATP + Deamino-NAD+ + L-glutamine + H2O -> AMP + L-glutamate + H+ + NAD+ + Diphosphate  (cytosol)
   Genes: F996_RS18915

8. Nicotinate-nucleotide dimethylbenzimidazole phosphoribosyltransferase (NNDMBRT), EC 2.4.2.21
   5,6-Dimethylbenzimidazole + Nicotinate D-ribonucleotide -> N1-(5-Phospho-alpha-D-ribosyl)-5,6-dimethylbenzimidazole + H+ + Nicotinate  (cytosol)
   Genes: F996_RS14755

9. NAPRTase (NAPRT), EC 2.4.2.11
   H+ + Nicotinate + 5-Phospho-alpha-D-ribose 1-diphosphate -> Nicotinate D-ribonucleotide + Diphosphate  (cytosol)
   Genes: F996_RS05750

10. Nicotinate D-Ribonucleotide Phosphohydrolase (NT5C), EC 3.1.3.-, 3.1.3.5
   H2O + Nicotinate D-ribonucleotide -> Nicotinate D-ribonucleoside + phosphate  (cytosol)
   Genes: F996_RS14235

11. nucleotide phosphatase (NP1_r), EC 2.4.2.1
   H+ + Nicotinate + alpha-D-Ribose 1-phosphate <-> Nicotinate D-ribonucleoside + phosphate  (cytosol)
   Genes: F996_RS05580

12. L-aspartate oxidase (ASPO6), EC 1.4.3.16
   L-aspartate + O2 -> Hydrogen peroxide + H+ + Iminoaspartate  (cytosol)
   Genes: 1217646.3.874.peg

13. NAD Kinase (NADK), EC 2.7.1.23
   ATP + NAD+ -> ADP + H+ + NADP+  (cytosol)
   Genes: F996_RS11385

14. NAD kinase (dTTP) (NADK2), EC 2.7.1.23
   dTTP + NAD+ -> dTDP + H+ + NADP+  (cytosol)
   Genes: F996_RS11385

15. Purine-Nucleoside Phosphorylase (PNP), EC 2.4.2.-, 2.4.2.1
   phosphate + N-Ribosylnicotinamide <-> H+ + Nicotinamide + alpha-D-Ribose 1-phosphate  (cytosol)
   Genes: F996_RS05580

16. Nicotinamide Ribotide (NMN) Synthetase (NMNS), EC 2.4.2.12
   H+ + Nicotinamide + 5-Phospho-alpha-D-ribose 1-diphosphate -> NMN + Diphosphate  (cytosol)
   Genes: F996_RS13890

17. nicotinamide-nucleotide adenylyltransferase (NMNAT), EC 2.7.7.1, 2.7.7.18
   ATP + H+ + NMN -> NAD+ + Diphosphate  (cytosol)
   Genes: F996_RS09525

18. nicotinamidase (NNAM), EC 3.5.1.19
   H2O + Nicotinamide -> Nicotinate + Ammonium  (cytosol)
   Genes: F996_RS05565

19. NAD(P) transhydrogenase (B-specific) (THD1), EC 1.6.1.1
   NAD+ + NADPH <-> NADH + NADP+  (cytosol)
   Genes: F996_RS11135 or (F996_RS20180 or F996_RS20185) or F996_RS20175

Genes: F996_RS09620, 1217646.3.874.peg, F996_RS11385, 1217646.3.2772.peg, F996_RS18915, F996_RS05750, F996_RS09525, F996_RS13890, F996_RS05565, 1217646.3.854_6.peg, F996_RS14755, 1217646.3.3557.peg, F996_RS05580, F996_RS14235, 1217646.3.2922.peg, F996_RS11135, F996_RS20180, F996_RS20185, F996_RS20175